AGORA2 Staphylococcus aureus subsp aureus IS 250: Purine catabolism
Organism: Staphylococcus aureus subsp aureus IS 250
9 reactions and 7 genes.

1. 5aizc decarboxylase (5AIZCDC), EC 4.1.1.21
   5-amino-1-(5-phospho-D-ribosyl)imidazole-4-carboxylate + H+ → 5-amino-1-(5-phospho-D-ribosyl)imidazole + CO2  (cytosol)
   Genes: (IS250_RS02355 and IS250_RS02350) or IS250_RS02355 or IS250_RS02350
   MetaNetX MNXR81638

2. adenosine hydrolase (ADNUC), EC 3.2.2.8
   Adenosine + H2O → Adenine + D-ribose  (cytosol)
   Genes: IS250_RS02315
   MetaNetX MNXR68287

3. Purine-Nucleoside Phosphorylase (Deoxyadenosine) (PUNP2), EC 2.4.2.1
   2-deoxyadenosine + phosphate ⇌ 2-Deoxy-D-ribose 1-phosphate + Adenine  (cytosol)
   Genes: IS250_RS08610
   Rhea 27745; KEGG R02557; MetaNetX MNXR103344

4. Purine-Nucleoside Phosphorylase (Deoxyguanosine) (PUNP4), EC 2.4.2.1, 2.4.2.4
   Deoxyguanosine + phosphate ⇌ 2-Deoxy-D-ribose 1-phosphate + Guanine  (cytosol)
   Genes: IS250_RS08610
   Rhea 27741; KEGG R01969; MetaNetX MNXR103346

5. Purine-Nucleoside Phosphorylase (Deoxyinosine) (PUNP6), EC 2.4.2.1, 2.4.2.4
   Deoxyinosine + phosphate ⇌ 2-Deoxy-D-ribose 1-phosphate + Hypoxanthine  (cytosol)
   Genes: IS250_RS08610
   Rhea 27753; KEGG R02748; MetaNetX MNXR103348

6. Purine-Nucleoside Phosphorylase (Inosine) (PUNP5), EC 2.4.2.1, 2.4.2.15
   Inosine + phosphate ⇌ Hypoxanthine + alpha-D-Ribose 1-phosphate  (cytosol)
   Genes: IS250_RS08610
   Rhea 27649; KEGG R01863; MetaNetX MNXR103347

7. Purine-Nucleoside Phosphorylase (Guanosine) (PUNP3), EC 2.4.2.1, 2.4.2.15
   Guanosine + phosphate ⇌ Guanine + alpha-D-Ribose 1-phosphate  (cytosol)
   Genes: IS250_RS08610
   Rhea 13236; KEGG R02147; MetaNetX MNXR103345

8. xanthine phosphoribosyltransferase (XPPT), EC 2.4.2.22, 2.4.2.8
   5-Phospho-alpha-D-ribose 1-diphosphate + Xanthine → Diphosphate + Xanthosine 5-phosphate  (cytosol)
   Genes: 904789.3.70.peg
   KEGG R02142; MetaNetX MNXR105243

9. Xanthine phosphoribosyltransferase, reversible (XPPTr), EC 2.4.2.22, 2.4.2.8
   Diphosphate + Xanthosine 5-phosphate ⇌ 5-Phospho-alpha-D-ribose 1-diphosphate + Xanthine  (cytosol)
   Genes: IS250_RS00660 or IS250_RS11150
   MetaNetX MNXR70076